One subsystem of 726.440 (emmamglass/Bacterial_Pathogens_GENRE_Database), a genome-scale metabolic model of Haemophilus haemolyticus: 26 reactions and 30 genes.
The model file names no subsystems; reactions are grouped by the subsystem or pathway that their identifiers have in BiGG, VMH, KEGG or MetaCyc, so a group may be only a fragment of its pathway.
The model names genes by KEGG entries, such as hhz:NCTC10839_01188. These are probably homologs, not this organism's own genes.

1. Protein-N(pai)-phosphohistidine:sugar N(pai)-phosphotransferase, EC 2.7.1.69
   Salicin + Protein N-pros-phosphohistidine ⇌ Salicin-6P + Protein histidine  (cytosol)
   Genes: hhz:NCTC10839_01188

2. Protein-N(pai)-phosphohistidine:sugar N(pai)-phosphotransferase, EC 2.7.1.69
   Protein N-pros-phosphohistidine + ALPHA-D-GLUCOSE ⇌ Protein histidine + 6-O-phosphonato-alpha-D-glucopyranose  (cytosol)
   Genes: hhz:NCTC10839_01188

3. Protein-N(pai)-phosphohistidine:sugar N(pai)-phosphotransferase, EC 2.7.1.69
   Ursin + Protein N-pros-phosphohistidine ⇌ Arbutin-6P + Protein histidine  (cytosol)
   Genes: hhz:NCTC10839_01188

4. ATP:alpha-D-glucose 6-phosphotransferase, EC 2.7.1.1, 2.7.1.2
   ALPHA-D-GLUCOSE + ATP ⇌ 6-O-phosphonato-alpha-D-glucopyranose + ADP + H+  (cytosol)
   Genes: jag:GJA_2998

5. RXN-6182, EC 5.3.1.9
   6-O-phosphonato-alpha-D-glucopyranose ⇌ 6-O-phosphonato-beta-D-fructofuranose  (cytosol)
   Genes: hhz:NCTC10839_01279

6. D-fructose 1,6-diphosphatase, EC 3.1.3.11
   1,6-di-O-phosphonato-beta-D-fructofuranose + H2O ⇌ 6-O-phosphonato-beta-D-fructofuranose + Phosphate  (cytosol)
   Genes: hhz:NCTC10839_01226 or hhz:NCTC10839_00538

7. 6-phosphofructokinase, EC 2.7.1.11
   ATP + 6-O-phosphonato-beta-D-fructofuranose ⇌ ADP + H+ + 1,6-di-O-phosphonato-beta-D-fructofuranose  (cytosol)
   Genes: hhz:NCTC10839_00011

8. 1,6-Diphosphofructose aldolase, EC 4.1.2.13
   1,6-di-O-phosphonato-beta-D-fructofuranose ⇌ Glycerone-phosphate + Glyceraldehyde3-phosphate  (cytosol)
   Genes: dov:DSCO28_33870 or hay:C3V42_04845

9. Triosephosphate Isomerase, EC 5.3.1.1
   Glyceraldehyde3-phosphate ⇌ Glycerone-phosphate  (cytosol)
   Genes: hit:NTHI0800

10. 3-phosphoglyceraldehyde dehydrogenase, EC 1.2.1.12, 1.2.1.59
   NAD + Phosphate + Glyceraldehyde3-phosphate ⇌ NADH + H+ + 1,3-Bisphospho-D-glycerate  (cytosol)
   Genes: hia:H733_0736

11. 3-PGK, EC 2.7.2.3
   ATP + 3-Phosphoglycerate ⇌ ADP + 1,3-Bisphospho-D-glycerate  (cytosol)
   Genes: dsd:GD606_04755 or hay:C3V42_04840

12. Enzyme N6-(Dihydrolipoyl)Lysine:Nad+ Oxidoreductase; Dihydrolipoyl Dehydrogenase, EC 1.8.1.4
   Dihydrolipoamide-E + NAD ⇌ Enzyme N6-(lipoyl)lysine + NADH + H+  (cytosol)
   Genes: hhz:NCTC10839_01703 or spho:C3E99_02635

13. ATP:oxaloacetate carboxy-lyase (transphosphorylating), EC 4.1.1.49
   ATP + Oxaloacetate ⇌ ADP + CO2 + Phosphoenolpyruvate  (cytosol)
   Genes: hay:C3V42_05695

14. 14-3-2-protein, EC 4.2.1.11
   2-Phospho-D-glycerate ⇌ H2O + Phosphoenolpyruvate  (cytosol)
   Genes: hay:C3V42_01915

15. ATP:pyruvate 2-O-phosphotransferase, EC 2.7.1.40
   ADP + Phosphoenolpyruvate + H+ ⇌ ATP + Pyruvate  (cytosol)
   Genes: hay:C3V42_00840

16. pyruvate dehydrogenase E1 component alpha subunit, EC 1.2.4.1, 2.2.1.6, 4.1.1.1
   Pyruvate + TPP + H+ → 2-Hydroxyethyl-ThPP + CO2  (cytosol)
   Genes: hay:C3V42_01135 or hhz:NCTC10839_00364 or hhz:NCTC10839_01274 or hhz:NCTC10839_00363 or hhz:NCTC10839_01273

17. 2-(alpha-Hydroxyethyl)thiamine diphosphate:lipoamide, EC 1.2.4.1
   Lipoamide + 2-Hydroxyethyl-ThPP ⇌ TPP + S-Acetyldihydrolipoamide  (cytosol)
   Genes: hay:C3V42_01135

18. DIHYDLIPACETRANS-RXN, EC 2.3.1.12
   Acetyl-CoA + Dihydrolipoamide ⇌ CoA + S-Acetyldihydrolipoamide  (cytosol)
   Genes: hay:C3V42_01130

19. pyruvate synthase, EC 1.2.7.-, 1.2.7.1
   CoA + Pyruvate + 2 Oxidizedferredoxin ⇌ CO2 + Acetyl-CoA + H+ + 2 Reducedferredoxin  (cytosol)
   Genes: carg:RSJ17_19510

20. Phosphoglucomutase, EC 5.4.2.2, 5.4.2.5
   Glucose-1-phosphate ⇌ D-glucose-6-phosphate  (cytosol)
   Genes: salx:SALLE_v1c03860

21. Glucose-6-Phosphate Isomerase, EC 5.1.3.15, 5.3.1.9
   D-glucose-6-phosphate ⇌ beta-D-Glucose 6-phosphate  (cytosol)
   Genes: hiu:HIB_14820 or stek:AXG53_18125 or hhz:NCTC10839_01279

22. Glucokinase, EC 2.7.1.1, 2.7.1.2
   beta-D-Glucose + ATP ⇌ beta-D-Glucose 6-phosphate + ADP + H+  (cytosol)
   Genes: jag:GJA_2998

23. Glucose-6-Phosphate Isomerase, EC 5.3.1.9
   beta-D-Glucose 6-phosphate ⇌ D-fructose-6-phosphate  (cytosol)
   Genes: hhz:NCTC10839_01279

24. Alpha-D-Glucose-1-Phosphate Phosphohydrolase, EC 3.1.3.10
   H2O + Glucose-1-phosphate → Phosphate + ALPHA-D-GLUCOSE  (cytosol)
   Genes: hay:C3V42_03105

25. Aldose 1-epimerase, EC 5.1.3.3
   D-Glucose ⇌ beta-D-Glucose  (cytosol)
   Genes: hay:C3V42_06860

26. 2-Phospho-D-glycerate 2,3-phosphomutase, EC 5.4.2.1, 5.4.2.11, 5.4.2.12
   3-Phosphoglycerate ⇌ 2-Phospho-D-glycerate  (cytosol)
   Genes: hay:C3V42_04415

Subsystem: Glycolysis / Gluconeogenesis